Beta-alanine metabolism in Escherichia coli KTE71
Subsystem of AGORA2 Escherichia coli KTE71, a genome-scale metabolic model of Escherichia coli KTE71, version 2.01. It holds 8 reactions and 16 genes.

1. Aminobutyraldehyde Dehydrogenase, EC 1.2.1.-, 1.2.1.19, 1.2.1.3
   4-Aminobutanal + Water + Nicotinamide adenine dinucleotide => 4-Aminobutanoate + 2 proton + Nicotinamide adenine dinucleotide - reduced  (cytosol)
   Genes: (WP_000183980.1 or WP_000153502.1 or WP_016241211.1) or A1UE_RS13860 or (A1UE_RS02760 or WP_000799956.1) or A1UE_RS14005
   Rhea 19108; KEGG R02549; MetaNetX MNXR95191

2. 4-Aminobutyraldehyde:nad[c]+ oxidoreductase, EC 1.2.1.3
   4-Aminobutanal + Water + Nicotinamide adenine dinucleotide phosphate <=> 4-Aminobutanoate + 2 proton + Nicotinamide adenine dinucleotide phosphate - reduced  (cytosol)
   Genes: WP_000183980.1 or WP_000153502.1 or WP_016241211.1
   MetaNetX MNXR14923

3. Aspartate 1-Decarboxylase, EC 4.1.1.11, 4.1.1.15
   L-aspartate + proton => beta-alanine + Carbon dioxide  (cytosol)
   Genes: 1182678.3.503.peg
   Rhea 19500; KEGG R00489; MetaNetX MNXR96077

4. beta-Alanyl-N(pai)-methyl-L-histidine hydrolase
   Anserine + Water <=> 3-Methylhistidine + beta-alanine  (cytosol)
   Genes: WP_000444561.1

5. N-(D-1-carboxyethyl)-beta-alanine:NAD+ oxidoreductase(beta-alanine-forming)
   beta-Alanopine + Water + Nicotinamide adenine dinucleotide <=> beta-alanine + proton + Nicotinamide adenine dinucleotide - reduced + Pyruvate  (cytosol)
   Genes: WP_000624375.1 or A1UE_RS21270

6. N-Acetyl-beta-alanine amidohydrolase
   Water + N-Acetyl-beta-alanine <=> Acetate + beta-alanine  (cytosol)
   Genes: WP_001326623.1 or WP_000271153.1 or A1UE_RS18420

7. beta-Alanyl-CoA cmmonia-lyase
   beta-Alanyl-CoA <=> proton + Ammonium + acryloyl-CoA(4-)  (cytosol)
   Genes: WP_001230087.1 or A1UE_RS00060

8. Beta-Aminopropion Aldehyde:NAD+ Oxidoreductase
   beta-Aminopropion aldehyde + Water + Nicotinamide adenine dinucleotide => beta-alanine + 2 proton + Nicotinamide adenine dinucleotide - reduced  (cytosol)
   Genes: (WP_000183980.1 or WP_000153502.1 or WP_016241211.1) or A1UE_RS14005
   MetaNetX MNXR95891

Genes: WP_000183980.1, WP_000153502.1, WP_016241211.1, A1UE_RS13860, A1UE_RS02760, WP_000799956.1, A1UE_RS14005, 1182678.3.503.peg, WP_001230087.1, A1UE_RS00060, WP_000444561.1, WP_000624375.1, A1UE_RS21270, WP_001326623.1, WP_000271153.1, A1UE_RS18420